One subsystem of AGORA 1.03 Bacteroides intestinalis 341, DSM 17393, a genome-scale metabolic model of Bacteroides intestinalis 341, DSM 17393: 5 reactions and 6 genes.

- Succinyl-CoA ⇌ (R)-methylmalonyl-CoA(5-) in the cytosol. Methylmalonyl-CoA mutase, encoded by 471870.8.peg.250 and 471870.8.peg.251.
- (R)-methylmalonyl-CoA(5-) ⇌ (S)-methylmalonyl-CoA(5-) in the cytosol. methylmalonyl-CoA epimerase (EC 5.1.99.1), encoded by 471870.8.peg.3919.
- 2-Oxobutanoate + CoA → Formate + Propanoyl-CoA in the cytosol. 2-Oxobutanoate formate lyase (EC 2.3.1, 2.3.1.54), encoded by 471870.8.peg.3489.
- phosphate + Propanoyl-CoA → CoA + Propanoyl phosphate in the cytosol. Phosphate acetyltransferase (EC 2.3.1.222, 2.3.1.8), encoded by 471870.8.peg.628.
- ADP + Propanoyl phosphate ⇌ ATP + propionate in the cytosol. Propionate kinase (EC 2.7.2.15), encoded by 471870.8.peg.627.

Subsystem: Propanoate metabolism